One subsystem of Path2Models BMID000000140397, a genome-scale metabolic model of Edwardsiella tarda (strain EIB202): 27 reactions and 20 genes.
The model assigns no subsystems; reactions are grouped by the KEGG pathway of their KEGG reaction, so a group may be only a fragment of its pathway. Arrows are two-way because the pipeline did not curate directions.

1. dihydrofolate:NAD+ oxidoreductase, EC 1.5.1.3
   H(+) + NADH(2-) + folate <-> dihydrofolate(2-) + NAD(+)  (intracellular)
   Genes: ETAE_0597

2. 5,6,7,8-tetrahydrofolate:NAD+ oxidoreductase, EC 1.5.1.3
   H(+) + NADH(2-) + dihydrofolate(2-) <-> (6S)-5,6,7,8-tetrahydrofolate + NAD(+)  (intracellular)
   Genes: ETAE_0597 or ETAE_1753

3. 5,6,7,8-tetrahydrofolate:NAD+ oxidoreductase, EC 1.5.1.3
   2 H(+) + 2 NADH(2-) + folate <-> (6S)-5,6,7,8-tetrahydrofolate + 2 NAD(+)  (intracellular)
   Genes: ETAE_0597

4. 5,6,7,8-tetrahydrofolate:NADP+ oxidoreductase, EC 1.5.1.3
   H(+) + dihydrofolate(2-) + NADPH <-> NADP(+) + (6S)-5,6,7,8-tetrahydrofolate  (intracellular)
   Genes: ETAE_0597 or ETAE_1753

5. dihydrofolate:NADP+ oxidoreductase, EC 1.5.1.3
   H(+) + NADPH + folate <-> dihydrofolate(2-) + NADP(+)  (intracellular)
   Genes: ETAE_0597

6. 7,8-dihydropteroate:L-glutamate ligase (ADP-forming), EC 6.3.2.12, 6.3.2.17
   H(+) + dihydrofolate(2-) + ADP + phosphate <-> ATP + L-glutamate + 7,8-dihydropteroate  (intracellular)
   Genes: ETAE_2412

7. 2-amino-4-hydroxy-6-hydroxymethyl-7,8-dihydropteridine-diphosphate:4-aminobenzoate 2-amino-4-hydroxydihydropteridine-6-methenyltransferase, EC 2.5.1.15
   2-Amino-4-hydroxy-6-hydroxymethyl-7,8-dihydropteridine diphosphate + 4-aminobenzoate <-> diphosphate(3-) + 7,8-dihydropteroate  (intracellular)
   Genes: ETAE_0400 or ETAE_p041

8. 2-amino-4-hydroxy-6-hydroxymethyl-7,8-dihydropteridine:4-aminobenzoate 2-amino-4-hydroxydihydropteridine-6-methenyltransferase, EC 2.5.1.15
   H2O + 7,8-dihydropteroate <-> 4-aminobenzoate + 2-amino-6-(hydroxymethyl)-7,8-dihydropteridin-4-ol  (intracellular)
   Genes: ETAE_0400 or ETAE_p041

9. ATP:2-amino-4-hydroxy-6-hydroxymethyl-7,8-dihydropteridine 6'-pyrophosphotransferase, EC 2.7.6.3
   H(+) + 2-Amino-4-hydroxy-6-hydroxymethyl-7,8-dihydropteridine diphosphate + AMP <-> ATP + 2-amino-6-(hydroxymethyl)-7,8-dihydropteridin-4-ol  (intracellular)
   Genes: ETAE_0688

10. 2-amino-4-hydroxy-6-(D-erythro-1,2,3-trihydroxypropyl)-7,8-dihydropteridine glycolaldehyde-lyase, EC 4.1.2.25
   7,8-dihydroneopterin <-> glycolaldehyde + 2-amino-6-(hydroxymethyl)-7,8-dihydropteridin-4-ol  (intracellular)
   Genes: ETAE_0459

11. 4-amino-4-deoxychorismate pyruvate-lyase, EC 4.1.3.38
   H(+) + pyruvate + 4-aminobenzoate <-> 4-amino-4-deoxychorismate(1-)  (intracellular)
   Genes: ETAE_2096

12. chorismate:L-glutamine aminotransferase, EC 2.6.1.85
   chorismate(2-) + L-glutamine zwitterion <-> 4-amino-4-deoxychorismate(1-) + L-glutamate  (intracellular)
   Genes: ETAE_1840 or ETAE_3248

13. Tetrahydrofolyl-[Glu](n):L-glutamate gamma-ligase (ADP-forming), EC 6.3.2.17
   Tetrahydrofolyl-[Glu](n) + ATP + L-glutamate <-> Tetrahydrofolyl-[Glu](n) + ADP + phosphate  (intracellular)
   Genes: ETAE_2412

14. Tetrahydrofolate:L-glutamate gamma-ligase (ADP-forming), EC 6.3.2.17
   ATP + (6S)-5,6,7,8-tetrahydrofolate + L-glutamate <-> a tetrahydrofolate-glutamate + ADP + phosphate  (intracellular)
   Genes: ETAE_2412

15. GTP 8,9-lyase (cyclic pyranopterin monophosphate-forming), EC 4.1.99.18
   H2O + GTP <-> diphosphate(3-) + cyclic pyranopterin monophosphate hydrate  (intracellular)
   Genes: ETAE_2346 or ETAE_2347

16. R09395
   cyclic pyranopterin monophosphate hydrate + 2 a sulfur acceptor <-> Molybdopterin  (intracellular)
   Genes: ETAE_2344 or ETAE_2345

17. 5,6,7,8-tetrahydrofolate:NADP+ oxidoreductase, EC 1.5.1.3
   2 H(+) + 2 NADPH + folate <-> 2 NADP(+) + (6S)-5,6,7,8-tetrahydrofolate  (intracellular)
   Genes: ETAE_0597

18. 7-aminomethyl-7-carbaguanine:NADP+ oxidoreductase, EC 1.7.1.13
   3 H(+) + 7-cyano-7-deazaguanine + 2 NADPH <-> 7-ammoniomethyl-7-deazaguanine + 2 NADP(+)  (intracellular)
   Genes: ETAE_0724

19. GTP 8,9-hydrolase, EC 3.5.4.16
   H(+) + H2O + GTP <-> Formamidopyrimidine nucleoside triphosphate  (intracellular)
   Genes: ETAE_1155

20. formamidopyrimidine nucleoside triphosphate amidohydrolase, EC 3.5.4.16
   H2O + Formamidopyrimidine nucleoside triphosphate <-> 2 H(+) + formate + triaminopyrimidine triphosphate  (intracellular)
   Genes: ETAE_1155

21. 2,5-Diaminopyrimidine nucleoside triphosphate mutase, EC 3.5.4.16
   H(+) + triaminopyrimidine triphosphate <-> 2,5-Diamino-6-(5'-triphosphoryl-3',4'-trihydroxy-2'-oxopentyl)- amino-4-oxopyrimidine  (intracellular)
   Genes: ETAE_1155

22. 2-Amino-4-hydroxy-6-(erythro-1,2,3-trihydroxypropyl) dihydropteridine triphosphate hydrolase, EC 3.5.4.16
   H(+) + H2O + 7,8-dihydroneopterin 3'-triphosphate(4-) <-> 2,5-Diamino-6-(5'-triphosphoryl-3',4'-trihydroxy-2'-oxopentyl)- amino-4-oxopyrimidine  (intracellular)
   Genes: ETAE_1155

23. 7-carboxy-7-carbaguanine:ammonia ligase (ADP-forming), EC 6.3.4.20
   H(+) + H2O + 7-cyano-7-deazaguanine + ADP + phosphate <-> NH4(+) + ATP + 7-carboxy-7-deazaguanine  (intracellular)
   Genes: ETAE_0998

24. 6-carboxy-5,6,7,8-tetrahydropterin ammonia-lyase, EC 4.3.99.3
   H(+) + 6-carboxy-5,6,7,8-tetrahydropterin <-> NH4(+) + 7-carboxy-7-deazaguanine  (intracellular)
   Genes: ETAE_1044

25. 2-Amino-4-hydroxy-6-(erythro-1,2,3-trihydroxypropyl) dihydropteridine triphosphate phosphohydrolase (alkaline optimum), EC 3.1.3.1
   3 H2O + 7,8-dihydroneopterin 3'-triphosphate(4-) <-> 2 H(+) + 3 phosphate + 7,8-dihydroneopterin  (intracellular)
   Genes: ETAE_2887

26. 2-amino-4-hydroxy-6-(erythro-1,2,3-trihydroxypropyl) dihydropteridine triphosphate lyase, EC 4.2.3.12
   H(+) + triphosphate(4-) + 6-pyruvoyl-5,6,7,8-tetrahydropterin <-> H(+) + 7,8-dihydroneopterin 3'-triphosphate(4-)  (intracellular)
   Genes: ETAE_1047

27. 7,8-dihydroneopterin 3'-triphosphate acetaldehyde-lyase (6-carboxy-5,6,7,8-tetrahydropterin and triphosphate-forming), EC 4.1.2.50
   H(+) + H2O + 7,8-dihydroneopterin 3'-triphosphate(4-) <-> 2 H(+) + 6-carboxy-5,6,7,8-tetrahydropterin + triphosphate(4-) + acetaldehyde  (intracellular)
   Genes: ETAE_1047

Subsystem: Folate biosynthesis